Reactions with no subsystem in an organism or community that the file does not name (part 2 of 2)
Subsystem of 2014_07_24_model (marichards/methanococcus), a genome-scale metabolic model of an organism or community that the file does not name. It holds 206 reactions and 103 genes.

105. 7-methyl-3-oxo-octanoyl-ACP:NADP+ oxidoreductase (rxn05389_c0), EC 1.1.1.0
   H + NADPH + 7-methyl-3-oxo-octanoyl-ACP => NADP + 7-methyl-3-hydroxy-octanoyl-ACP  (cytosol)

106. 7-methyl-3-hydroxy-octanoyl-ACP hydro-lyase (rxn05390_c0), EC 4.2.1.0
   7-methyl-3-hydroxy-octanoyl-ACP => H2O + 7-methyl-trans-oct-2-enoyl-ACP  (cytosol)

107. 7-methyl-trans-oct-2-enoyl-ACP:NADP+ oxidoreductase (A-specific) (rxn05391_c0), EC 1.3.1.0
   H + NADPH + 7-methyl-trans-oct-2-enoyl-ACP => NADP + 7-methyl-octanoyl-ACP  (cytosol)

108. 7-methyl-octanoyl-ACP:malonyl-[acyl-carrier-protein] C-acyltransferase (decarboxylating) (rxn05392_c0), EC 2.3.1.0
   H + Malonyl-acyl-carrierprotein- + 7-methyl-octanoyl-ACP => CO2 + ACP + 9-methyl-3-oxo-decanoyl-ACP  (cytosol)
   Genes: mmp1211

109. 9-methyl-3-oxo-decanoyl-ACP:NADP+ oxidoreductase (rxn05393_c0), EC 1.1.1.0
   H + NADPH + 9-methyl-3-oxo-decanoyl-ACP => NADP + 9-methyl-3-hydroxy-decanoyl-ACP  (cytosol)

110. 9-methyl-3-hydroxy-decanoyl-ACP hydro-lyase (rxn05394_c0), EC 4.2.1.0
   9-methyl-3-hydroxy-decanoyl-ACP => H2O + 9-methyl-trans-dec-2-enoyl-ACP  (cytosol)

111. 9-methyl-trans-dec-2-enoyl-ACP:NADP+ oxidoreductase (A-specific) (rxn05395_c0), EC 1.3.1.0
   H + NADPH + 9-methyl-trans-dec-2-enoyl-ACP => NADP + 9-methyl-decanoyl-ACP  (cytosol)

112. 9-methyl-decanoyl-ACP:malonyl-[acyl-carrier-protein] C-acyltransferase (decarboxylating) (rxn05396_c0), EC 2.3.1.0
   H + Malonyl-acyl-carrierprotein- + 9-methyl-decanoyl-ACP => CO2 + ACP + 11-methyl-3-oxo-dodecanoyl-ACP  (cytosol)
   Genes: mmp1211

113. 11-methyl-3-oxo-dodecanoyl-ACP:NADP+ oxidoreductase (rxn05397_c0), EC 1.1.1.0
   H + NADPH + 11-methyl-3-oxo-dodecanoyl-ACP => NADP + 11-methyl-3-hydroxy-dodecanoyl-ACP  (cytosol)

114. 11-methyl-3-hydroxy-dodecanoyl-ACP hydro-lyase (rxn05398_c0), EC 4.2.1.0
   11-methyl-3-hydroxy-dodecanoyl-ACP => H2O + 11-methyl-trans-dodec-2-enoyl-ACP  (cytosol)

115. 11-methyl-trans-dodec-2-enoyl-ACP:NADP+ oxidoreductase (A-specific) (rxn05399_c0), EC 1.3.1.0
   H + NADPH + 11-methyl-trans-dodec-2-enoyl-ACP => NADP + 11-methyl-dodecanoyl-ACP  (cytosol)

116. 11-methyl-dodecanoyl-ACP:malonyl-[acyl-carrier-protein] C-acyltransferase (decarboxylating) (rxn05400_c0), EC 2.3.1.0
   H + Malonyl-acyl-carrierprotein- + 11-methyl-dodecanoyl-ACP => CO2 + ACP + 13-methyl-3-oxo-tetra-decanoyl-ACP  (cytosol)
   Genes: mmp1211

117. 13-methyl-3-oxo-tetra-decanoyl-ACP:NADP+ oxidoreductase (rxn05401_c0), EC 1.1.1.0
   H + NADPH + 13-methyl-3-oxo-tetra-decanoyl-ACP => NADP + 13-methyl-3-hydroxy-tetra-decanoyl-ACP  (cytosol)

118. 13-methyl-3-hydroxy-tetra-decanoyl-ACP hydro-lyase (rxn05402_c0), EC 4.2.1.0
   13-methyl-3-hydroxy-tetra-decanoyl-ACP => H2O + 13-methyl-trans-tetra-dec-2-enoyl-ACP  (cytosol)

119. 13-methyl-trans-tetra-dec-2-enoyl-ACP:NADP+ oxidoreductase (A-specific) (rxn05403_c0), EC 1.3.1.0
   H + NADPH + 13-methyl-trans-tetra-dec-2-enoyl-ACP => NADP + 13-methyl-tetra-decanoyl-ACP  (cytosol)

120. 13-methyl-tetra-decanoyl-ACP:malonyl-[acyl-carrier-protein] C-acyltransferase (decarboxylating) (rxn05404_c0), EC 2.3.1.0
   H + Malonyl-acyl-carrierprotein- + 13-methyl-tetra-decanoyl-ACP => CO2 + ACP + 15-methyl-3-oxo-hexa-decanoyl-ACP  (cytosol)
   Genes: mmp1211

121. 15-methyl-3-oxo-hexa-decanoyl-ACP:NADP+ oxidoreductase (rxn05405_c0), EC 1.1.1.0
   H + NADPH + 15-methyl-3-oxo-hexa-decanoyl-ACP => NADP + 15-methyl-3-hydroxy-hexa-decanoyl-ACP  (cytosol)

122. 15-methyl-3-hydroxy-hexa-decanoyl-ACP hydro-lyase (rxn05406_c0), EC 4.2.1.0
   15-methyl-3-hydroxy-hexa-decanoyl-ACP => H2O + 15-methyl-trans-hexa-dec-2-enoyl-ACP  (cytosol)

123. 15-methyl-trans-hexa-dec-2-enoyl-ACP:NAD+ oxidoreductase (A-specific) (rxn05444_c0), EC 1.3.1.0
   H + NADH + 15-methyl-trans-hexa-dec-2-enoyl-ACP => NAD + 15-methyl-hexa-decanoyl-ACP  (cytosol)

124. 15-methyl-hexa-decanoyl-ACP:[acyl-carrier-protein] transferase (rxn05454_c0), EC 2.3.1.0
   CoA + 15-methyl-hexa-decanoyl-ACP => Iso C170 CoA C38H64N7O17P3S1 + ACP  (cytosol)

125. 2-methylbutanoyl-CoA:[acyl-carrier-protein] transferase (rxn05358_c0), EC 2.3.1.0
   ACP + 2-Methylbutyryl-CoA => CoA + 2-methylbutyryl-ACP  (cytosol)

126. 4-methyl-3-oxo-hexanoyl-ACP:malonyl-[acyl-carrier-protein] C-acyltransferase (decarboxylating) (rxn05359_c0), EC 2.3.1.0
   H + Malonyl-acyl-carrierprotein- + 2-methylbutyryl-ACP => CO2 + ACP + 4-methyl-3-oxo-hexanoyl-ACP  (cytosol)
   Genes: mmp1211

127. 4-methyl-3-oxo-hexanoyl-ACP:NADP+ oxidoreductase (rxn05360_c0), EC 1.1.1.0
   H + NADPH + 4-methyl-3-oxo-hexanoyl-ACP => NADP + 4-methyl-3-hydroxy-hexanoyl-ACP  (cytosol)

128. 4-methyl-3-hydroxy-hexanoyl-ACP hydro-lyase (rxn05361_c0), EC 4.2.1.0
   4-methyl-3-hydroxy-hexanoyl-ACP => H2O + 4-methyl-trans-hex-2-enoyl-ACP  (cytosol)

129. 4-methyl-trans-hex-2-enoyl-ACP:NADP+ oxidoreductase (A-specific) (rxn05362_c0), EC 1.3.1.0
   H + NADPH + 4-methyl-trans-hex-2-enoyl-ACP => NADP + 4-methyl-hexanoyl-ACP  (cytosol)

130. 4-methyl-hexanoyl-ACP:malonyl-[acyl-carrier-protein] C-acyltransferase (decarboxylating) (rxn05363_c0), EC 2.3.1.0
   H + Malonyl-acyl-carrierprotein- + 4-methyl-hexanoyl-ACP => CO2 + ACP + 6-methyl-3-oxo-octanoyl-ACP  (cytosol)
   Genes: mmp1211

131. 6-methyl-3-oxo-octanoyl-ACP:NADP+ oxidoreductase (rxn05364_c0), EC 1.1.1.0
   H + NADPH + 6-methyl-3-oxo-octanoyl-ACP => NADP + 6-methyl-3-hydroxy-octanoyl-ACP  (cytosol)

132. 6-methyl-3-hydroxy-octanoyl-ACP hydro-lyase (rxn05365_c0), EC 4.2.1.0
   6-methyl-3-hydroxy-octanoyl-ACP => H2O + 6-methyl-trans-oct-2-enoyl-ACP  (cytosol)

133. 6-methyl-trans-oct-2-enoyl-ACP:NADP+ oxidoreductase (A-specific) (rxn05366_c0), EC 1.3.1.0
   H + NADPH + 6-methyl-trans-oct-2-enoyl-ACP => NADP + 6-methyl-octanoyl-ACP  (cytosol)

134. 6-methyl-octanoyl-ACP:malonyl-[acyl-carrier-protein] C-acyltransferase (decarboxylating) (rxn05367_c0), EC 2.3.1.0
   H + Malonyl-acyl-carrierprotein- + 6-methyl-octanoyl-ACP => CO2 + ACP + 8-methyl-3-oxo-decanoyl-ACP  (cytosol)
   Genes: mmp1211

135. 8-methyl-3-oxo-decanoyl-ACP:NADP+ oxidoreductase (rxn05368_c0), EC 1.1.1.0
   H + NADPH + 8-methyl-3-oxo-decanoyl-ACP => NADP + 8-methyl-3-hydroxy-decanoyl-ACP  (cytosol)

136. 8-methyl-3-hydroxy-decanoyl-ACP hydro-lyase (rxn05369_c0), EC 4.2.1.0
   8-methyl-3-hydroxy-decanoyl-ACP => H2O + 8-methyl-trans-dec-2-enoyl-ACP  (cytosol)

137. 8-methyl-trans-dec-2-enoyl-ACP:NADP+ oxidoreductase (A-specific) (rxn05370_c0), EC 1.3.1.0
   H + NADPH + 8-methyl-trans-dec-2-enoyl-ACP => NADP + 8-methyl-decanoyl-ACP  (cytosol)

138. 8-methyl-decanoyl-ACP:malonyl-[acyl-carrier-protein] C-acyltransferase (decarboxylating) (rxn05371_c0), EC 2.3.1.0
   H + Malonyl-acyl-carrierprotein- + 8-methyl-decanoyl-ACP => CO2 + ACP + 10-methyl-3-oxo-dodecanoyl-ACP  (cytosol)
   Genes: mmp1211

139. 10-methyl-3-oxo-dodecanoyl-ACP:NADP+ oxidoreductase (rxn05372_c0), EC 1.1.1.0
   H + NADPH + 10-methyl-3-oxo-dodecanoyl-ACP => NADP + 10-methyl-3-hydroxy-dodecanoyl-ACP  (cytosol)

140. 10-methyl-3-hydroxy-dodecanoyl-ACP hydro-lyase (rxn05373_c0), EC 4.2.1.0
   10-methyl-3-hydroxy-dodecanoyl-ACP => H2O + 10-methyl-trans-dodec-2-enoyl-ACP  (cytosol)

141. 10-methyl-trans-dodec-2-enoyl-ACP:NADP+ oxidoreductase (A-specific) (rxn05374_c0), EC 1.3.1.0
   H + NADPH + 10-methyl-trans-dodec-2-enoyl-ACP => NADP + 10-methyl-dodecanoyl-ACP  (cytosol)

142. 10-methyl-dodecanoyl-ACP:malonyl-[acyl-carrier-protein] C-acyltransferase (decarboxylating) (rxn05375_c0), EC 2.3.1.0
   H + Malonyl-acyl-carrierprotein- + 10-methyl-dodecanoyl-ACP => CO2 + ACP + 12-methyl-3-oxo-tetra-decanoyl-ACP  (cytosol)
   Genes: mmp1211

143. 12-methyl-3-oxo-tetra-decanoyl-ACP:NADP+ oxidoreductase (rxn05376_c0), EC 1.1.1.0
   H + NADPH + 12-methyl-3-oxo-tetra-decanoyl-ACP => NADP + 12-methyl-3-hydroxy-tetra-decanoyl-ACP  (cytosol)

144. 12-methyl-3-hydroxy-tetra-decanoyl-ACP hydro-lyase (rxn05377_c0), EC 4.2.1.0
   12-methyl-3-hydroxy-tetra-decanoyl-ACP => H2O + 12-methyl-trans-tetra-dec-2-enoyl-ACP  (cytosol)

145. 12-methyl-trans-tetra-dec-2-enoyl-ACP:NADP+ oxidoreductase (A-specific) (rxn05378_c0), EC 1.3.1.0
   H + NADPH + 12-methyl-trans-tetra-dec-2-enoyl-ACP => NADP + 12-methyl-tetra-decanoyl-ACP  (cytosol)

146. 12-methyl-tetra-decanoyl-ACP:malonyl-[acyl-carrier-protein] C-acyltransferase (decarboxylating) (rxn05379_c0), EC 2.3.1.0
   H + Malonyl-acyl-carrierprotein- + 12-methyl-tetra-decanoyl-ACP => CO2 + ACP + 14-methyl-3-oxo-hexa-decanoyl-ACP  (cytosol)
   Genes: mmp1211

147. 14-methyl-3-oxo-hexa-decanoyl-ACP:NADP+ oxidoreductase (rxn05380_c0), EC 1.1.1.0
   H + NADPH + 14-methyl-3-oxo-hexa-decanoyl-ACP => NADP + 14-methyl-3-hydroxy-hexa-decanoyl-ACP  (cytosol)

148. 14-methyl-3-hydroxy-hexa-decanoyl-ACP hydro-lyase (rxn05381_c0), EC 4.2.1.0
   14-methyl-3-hydroxy-hexa-decanoyl-ACP => H2O + 14-methyl-trans-hexa-dec-2-enoyl-ACP  (cytosol)

149. 14-methyl-trans-hexa-dec-2-enoyl-ACP:NAD+ oxidoreductase (A-specific) (rxn05438_c0), EC 1.3.1.0
   H + NADH + 14-methyl-trans-hexa-dec-2-enoyl-ACP => NAD + 14-methyl-hexa-decanoyl-ACP  (cytosol)

150. 14-methyl-hexa-decanoyl-ACP:[acyl-carrier-protein] transferase (rxn05452_c0), EC 2.3.1.0
   CoA + 14-methyl-hexa-decanoyl-ACP => Anteiso C170 CoA C38H64N7O17P3S1 + ACP  (cytosol)

151. tetradecanoyl-ACP:[acyl-carrier-protein] transferase (rxn05457_c0)
   Myristoyl-CoA + ACP => CoA + Myristoyl-ACP  (cytosol)

152. 3-methylbutanoyl-CoA:[acyl-carrier-protein] transferase (rxn05383_c0), EC 2.3.1.0
   ACP + Isovaleryl-CoA => CoA + isovaleryl-ACP  (cytosol)

153. 3-methylbutanoyl-ACP:malonyl-[acyl-carrier-protein] C-acyltransferase (decarboxylating) (rxn05384_c0), EC 2.3.1.0
   H + Malonyl-acyl-carrierprotein- + isovaleryl-ACP => CO2 + ACP + 5-methyl-3-oxo-hexanoyl-ACP  (cytosol)
   Genes: mmp1211

154. 5-methyl-3-oxo-hexanoyl-ACP:NADP+ oxidoreductase (rxn05385_c0), EC 1.1.1.0
   H + NADPH + 5-methyl-3-oxo-hexanoyl-ACP => NADP + 5-methyl-3-hydroxy-hexanoyl-ACP  (cytosol)

155. 5-methyl-3-hydroxy-hexanoyl-ACP hydro-lyase (rxn05386_c0), EC 4.2.1.0
   5-methyl-3-hydroxy-hexanoyl-ACP => H2O + 5-methyl-trans-hex-2-enoyl-ACP  (cytosol)

156. 5-methyl-trans-hex-2-enoyl-ACP:NADP+ oxidoreductase (A-specific) (rxn05387_c0), EC 1.3.1.0
   H + NADPH + 5-methyl-trans-hex-2-enoyl-ACP => NADP + 5-methyl-hexanoyl-ACP  (cytosol)

157. 2-Acetolactate pyruvate-lyase (carboxylating) (rxn02185_c0), EC 2.2.1.6
   ALCTT + TPP <=> Pyruvate + 2-Hydroxyethyl-ThPP  (cytosol)
   Genes: mmp0651 and mmp0650

158. (S)-2-Aceto-2-hydroxybutanoate pyruvate-lyase (carboxylating) (rxn03194_c0), EC 2.2.1.6
   2-Hydroxyethyl-ThPP + 2-Oxobutyrate <=> 2-Aceto-2-hydroxybutanoate + TPP  (cytosol)
   Genes: mmp0651 and mmp0650

159. isochorismate:2-oxoglutarate:cyclodienyltransferase(decarboxylating, (rxn04675_c0), EC 2.5.1.64, 4.1.1.71, 4.1.3.-
   CO2 + Pyruvate + SHCHC => H + 2-Oxoglutarate + Isochorismate  (cytosol)

160. anteisopentadecanoyl-lipoteichoic acid synthesis (n=24), linked, N-acetylglucosamine substituted (rxn10314_c0), EC 2.7.8.-
   24 UDP-N-acetylglucosamine + Anteisopentadecanoyllipoteichoic_acid_n=24__linked__unsubstituted <=> 24 UDP + Anteisopentadecanoyllipoteichoic_acid_n=24__linked__N-acetyl-D-glucosamine  (cytosol)
   Genes: mmp1423

161. anteisopentadecanoyl-phosphatidate cytidylyltransferase (rxn10224_c0), EC 2.7.7.41
   CTP + 1_2-dianteisopentadecanoyl-sn-glycerol_3-phosphate <=> CDP-1_2-dianteisopentadecanoylglycerol + PPi  (cytosol)
   Genes: mmp1698

162. anteisopentadecanoyl-CDPdiacylglycerol-serine O-phosphatidyltransferase (rxn10230_c0), EC 2.7.8.8
   L-Serine + CDP-1_2-dianteisopentadecanoylglycerol => H + Dianteisopentadecanoylphosphatidylserine + CMP  (cytosol)
   Genes: mmp1171

163. CDP-diacylglycerol synthetase (n-C16:1) (rxn08310_c0), EC 2.7.7.41
   CTP + 1_2-dihexadec-9-enoyl-sn-glycerol_3-phosphate <=> PPi + CDP-1_2-dihexadec-9-enoylglycerol  (cytosol)
   Genes: mmp1698

164. Phosphatidylserine syntase (n-C16:1) (rxn09209_c0), EC 2.7.8.8
   L-Serine + CDP-1_2-dihexadec-9-enoylglycerol => H + CMP + phosphatidylserine_dihexadec-9-enoyl  (cytosol)
   Genes: mmp1171

165. fatty-acid--CoA ligase (hexadecenoate), peroxisomal (rxn09450_c0)
   H + CoA + ATP + hexadecenoate => PPi + AMP + Hexadecenoyl-CoA  (cytosol)
   Genes: mmp0566

166. isopentadecanoyl-lipoteichoic acid synthesis (n=24), linked, N-acetylglucosamine substituted (rxn10313_c0), EC 2.7.8.-
   24 UDP-N-acetylglucosamine + Isopentadecanoyllipoteichoic_acid_n=24__linked__unsubstituted <=> 24 UDP + Isopentadecanoyllipoteichoic_acid_n=24__linked__N-acetyl-D-glucosamine  (cytosol)
   Genes: mmp1423

167. rxn04132 (rxn04132_c0)
   H2O + 5-Hydroxyisourate => CO2 + R-Allantoin  (cytosol)

168. rxn04133 (rxn04133_c0)
   H2O + 5-Hydroxyisourate => CO2 + Allantoin  (cytosol)

169. adenylate kinase (Inorganic triphosphate) (rxn10052_c0)
   H + AMP + Triphosphate => ADP + PPi  (cytosol)

170. FMN-dependent monooxygenase (taurine) (rxn05737_c0), EC 1.14.14.5
   O2 + Taurine + FMNH2 => Sulfite + H2O + Aminoacetaldehyde + FMN  (cytosol)
   Genes: mmp0058

171. aldehyde dehydrogenase (aminoacetaldehyde, NAD) (rxn05735_c0)
   H2O + NAD + Aminoacetaldehyde => 2 H + NADH + Glycine  (cytosol)
   Genes: mmp1487

172. D-Glucose-1-phosphate:riboflavin 5'-phosphotransferase (rxn00393_c0), EC 2.7.1.42
   FMN + (2R,3S,4R,5R)-2,3,4,5,6-pentahydroxyhexanal => Riboflavin + Glucose-1-phosphate  (cytosol)

173. LPS heptose kinase I (LPS core synthesis) (rxn08708_c0)
   ATP + heptosyl-heptosyl-kdo2-lipidA => ADP + phospho-heptosyl-heptosyl-kdo2-lipidA  (cytosol)

174. heptosyltransferase III (LPS core synthesis) (rxn08712_c0)
   ADP-L-glycero-D-manno-heptose + phospho-heptosyl-heptosyl-kdo2-lipidA => ADP + heptosyl-phospho-heptosyl-heptosyl-kdo2-lipidA  (cytosol)

175. LPS heptose kinase II (LPS core synthesis) (rxn08709_c0)
   ATP + heptosyl-phospho-heptosyl-heptosyl-kdo2-lipidA => ADP + phospho-heptosyl-phospho-heptosyl-heptosyl-kdo2-lipidA  (cytosol)

176. 3-deoxy-D-manno-octulosonic acid transferase III (LPS core biosynthesis) (rxn08954_c0)
   CMP-KDO + phospho-heptosyl-phospho-heptosyl-heptosyl-kdo2-lipidA => CMP + kdo-phospho-heptosyl-phospho-heptosyl-heptosyl-kdo2-lipidA  (cytosol)

177. rhamnosyltransferase I (LPS core biosynthesis) (rxn09225_c0)
   dTDP-rhamnose + kdo-phospho-heptosyl-phospho-heptosyl-heptosyl-kdo2-lipidA => dTDP + inner_core_oligosaccharide_lipid_A  (cytosol)

178. glucosyltransferase I (LPS core synthesis) (rxn08618_c0)
   UDP-glucose + inner_core_oligosaccharide_lipid_A => UDP + glucosyl-inner_core_oligosaccharide_lipid_A  (cytosol)
   Genes: mmp1293

179. galactosyltransferase I (LPS core synthesis) (rxn08583_c0)
   UDP-glucose + glucosyl-inner_core_oligosaccharide_lipid_A => UDP + galactosyl-glucosyl-inner_core_oligosaccharide_lipid_A  (cytosol)

180. glucosyltransferase II (LPS core synthesis) (rxn08619_c0)
   UDP-glucose + galactosyl-glucosyl-inner_core_oligosaccharide_lipid_A => UDP + glucosyl-galactosyl-glucosyl-inner_core_oligosaccharide_lipid_A  (cytosol)

181. glucosyltransferase III (LPS core synthesis) (rxn08620_c0)
   UDP-glucose + glucosyl-galactosyl-glucosyl-inner_core_oligosaccharide_lipid_A => UDP + glucosyl-glucosyl-galactosyl-glucosyl-inner_core_oligosaccharide_lipid_A  (cytosol)

182. heptosyltransferase IV (LPS core synthesis) (rxn08713_c0)
   ADP-L-glycero-D-manno-heptose + glucosyl-glucosyl-galactosyl-glucosyl-inner_core_oligosaccharide_lipid_A => ADP + core_oligosaccharide_lipid_A  (cytosol)
   Genes: mmp0356

183. guanylate kinase (GMP:dATP) (rxn09562_c0)
   dATP + GMP => dADP + GDP  (cytosol)

184. 2-octaprenyl-6-methoxyphenol hydroxylase (rxn12224_c0)
   O2 + 2-Octaprenyl-6-methoxyphenol => H2O + 2-Octaprenyl-6-methoxy-1_4-benzoquinone  (cytosol)

185. Peptidoglycan subunit synthesis (rxn10199_c0)
   Undecaprenyl-diphospho-N-acetylmuramoyl-N-acetylglucosamine-L-ala-D-glu-meso-2-6-diaminopimeloyl-D-ala-D-ala + Peptidoglycan_polymer_n-1_subunits => Bactoprenyl_diphosphate + Peptidoglycan_polymer_n_subunits  (cytosol)

186. Adenosine 3',5'-bisphosphate 3'(2')-phosphohydrolase (rxn00137_c0), EC 3.1.3.7
   H2O + Adenosine_3-5-bisphosphate => H + Phosphate + AMP  (cytosol)

187. 2-octaprenylphenol hydroxylase (rxn12225_c0)
   O2 + 2 2-Octaprenylphenol => 2 2-Octaprenyl-6-hydroxyphenol  (cytosol)

188. 2,3-diketo-5-methylthio-1-phosphopentane degradation reaction (rxn08349_c0)
   3 H2O + 2 NAD + 2_3-diketo5-methylthio-1-phosphopentane => 5 H + Phosphate + Formate + 2 NADH + 4-methylthio_2-oxobutyrate  (cytosol)

189. PPTT (rxn03892_c0), EC 2.5.1.-, 2.5.1.33
   Isopentenyldiphosphate + pendp => PPi + all-trans-Hexaprenyl_diphosphate  (cytosol)
   Genes: mmp0045

190. trans-hexaprenyltranstransferase (rxn03891_c0), EC 2.5.1.-, 2.5.1.30
   Isopentenyldiphosphate + all-trans-Hexaprenyl_diphosphate <=> PPi + all-trans-Heptaprenyl_diphosphate  (cytosol)
   Genes: mmp0045

191. rxn12008 (rxn12008_c0), EC 2.5.1.-
   Isopentenyldiphosphate + all-trans-Heptaprenyl_diphosphate => PPi + Farnesylfarnesylgeraniol  (cytosol)
   Genes: mmp0045

192. APSPTi (rxn05256_c0), EC 1.8.4.10
   Reduced thioredoxin + APS => Oxidized thioredoxin + Sulfite + AMP  (cytosol)
   Genes: mmp1681

193. HdrABC
   CoM-S-S-CoB + 2 H2 + Fdox*1 => 2 H + CoM + HTP + Fdred*1  (cytosol)
   Genes: (mmp0825 or mmp1607) and ((mmp1053 and mmp1054) or (mmp1155 and mmp1154))

194. sulfoethylcysteine synthase (rxn10598_c0)
   H + NADH + 2-(sulfomethyl)thiazolidine-4-carboxylate <=> NAD + sulfoethylcysteine  (cytosol)

195. fumarate reductase (rxn08527_c0), EC 1.3.99.1
   Fumarate + Menaquinol_8 <=> Succinate + Menaquinone_8  (cytosol)
   Genes: (mmp1277 and mmp1067) or mmp1277

196. dihydroorotic acid (menaquinone-8) (rxn08336_c0), EC 1.3.3.1
   Menaquinone_8 + S-Dihydroorotate => Menaquinol_8 + Orotate  (cytosol)
   Genes: mmp0439 and mmp0919

197. fumarate reductase (rxn08528_c0), EC 1.3.99.1
   Fumarate + 2-Demethylmenaquinol_8 <=> Succinate + 2-Demethylmenaquinone_8  (cytosol)
   Genes: (mmp1277 and mmp1067) or mmp1277

198. S-adenosylmethione:2-demethylmenaquinone methyltransferase (rxn10094_c0)
   S-Adenosyl-L-methionine + 2-Demethylmenaquinone_8 => H + Menaquinone_8 + S-Adenosyl-homocysteine  (cytosol)
   Genes: mmp0497

199. S-adenosyl-L-methionine:cobalt-factor-II C20-methyltransferase (rxn04046_c0), EC 2.1.1.151
   S-Adenosyl-L-methionine + Cobalt-precorrin_2 <=> H + S-Adenosyl-homocysteine + Cobalt-precorrin_3  (cytosol)
   Genes: mmp0319

200. S-adenosylmethione:2-demthylmenaquinone methyltransferase (menaquinone 7) (rxn13661_c0)
   H + S-Adenosyl-homocysteine + Menaquinone_7 => S-Adenosyl-L-methionine + 2dmmq7  (cytosol)

201. DHNAOT7 (rxn05267_c0)
   CO2 + NADH + PPi + 2dmmq7 => NAD + all-trans-Heptaprenyl_diphosphate + 1-4-Dihydroxy-2-naphthoate  (cytosol)

202. O-Succinylbenzoyl-CoA 1,4-dihydroxy-2-naphthoate-lyase (rxn02898_c0), EC 4.1.3.36
   CoA + 1-4-Dihydroxy-2-naphthoate => Succinylbenzoyl-CoA  (cytosol)

203. Biotin synthase (rxn08180_c0), EC 2.8.1.6
   S-Adenosyl-L-methionine + Dethiobiotin + S => H + L-Methionine + 5'-Deoxyadenosine + BIOT  (cytosol)
   Genes: mmp1238

204. Methyltransferase (rxn11944_c0), EC 2.1.1.-
   Tetrahydropteroyltri-L-glutamate + S-Adenosyl-L-methionine => H + 5-Methyltetrahydropteroyltri-L-glutamate + S-Adenosyl-homocysteine  (cytosol)
   Genes: mmp0401

205. Trimethylamine N-oxide reductase (demethylmenaquinol 8) (rxn09315_c0)
   H2O + 2-Demethylmenaquinone_8 + CH33N => H + 2-Demethylmenaquinol_8 + CH33NO  (cytosol)
   Genes: mmp1502

206. protoporphyrinogen oxidase (anaerobic) (rxn09180_c0), EC 1.3.3.4
   3 Succinate + Protoporphyrin => 3 Fumarate + ProtoporphyrinogenIX  (cytosol)